Cardiolipin Biosynthesis CL(22:5(4Z,7Z,10Z,13Z,16Z)/22:6(4Z,7Z,10Z,13Z,16Z,19Z)/22:6(4Z,7Z,10Z,13Z,16Z,19Z)/22:6(4Z,7Z,10Z,13Z,16Z,19Z)) (SMP0030039, PW030917)

Organism: Homo sapiens
Category: Metabolite Pathway / Metabolic

Description
Cardiolipin (CL) is an important component of the inner mitochondrial membrane where it constitutes about 20% of the total lipid composition. It is essential for the optimal function of numerous enzymes that are involved in mitochondrial energy metabolism. (Wikipedia) Cardiolipin biosynthesis occurs mainly in the mitochondria, but there also exists an alternative synthesis route for CDP-diacylglycerol that takes place in the endoplasmic reticulum. This second route may supplement this pathway. All membrane-localized enzymes are coloured dark green in the image. First, dihydroxyacetone phosphate (or glycerone phosphate) from glycolysis is used by the cytosolic enzyme glycerol-3-phosphate dehydrogenase [NAD(+)] to synthesize sn-glycerol 3-phosphate. Second, the mitochondrial outer membrane enzyme glycerol-3-phosphate acyltransferase esterifies an acyl-group to the sn-1 position of sn-glycerol 3-phosphate to form 1-acyl-sn-glycerol 3-phosphate (lysophosphatidic acid or LPA). Third, the enzyme 1-acyl-sn-glycerol-3-phosphate acyltransferase converts LPA into phosphatidic acid (PA or 1,2-diacyl-sn-glycerol 3-phosphate) by esterifying an acyl-group to the sn-2 position of the glycerol backbone. PA is then transferred to the inner mitochondrial membrane to continue cardiolipin synthesis. Fourth, magnesium-dependent phosphatidate cytidylyltransferase catalyzes the conversion of PA into CDP-diacylglycerol. Fifth, CDP-diacylglycerol--glycerol-3-phosphate 3-phosphatidyltransferase synthesizes phosphatidylglycerophosphate (PGP). Sixth, phosphatidylglycerophosphatase and protein-tyrosine phosphatase dephosphorylates PGP to form phosphatidylglycerol (PG). Last, cardiolipin synthase catalyzes the synthesis of cardiolipin by transferring a phosphatidyl group from a second CDP-diacylglycerol to PG. It requires a divalent metal cation cofactor.

Steps
1. NADH + Dihydroxyacetone phosphate + Hydrogen Ion => NAD + Glycerol 3-phosphate; enzyme: Glycerol-3-phosphate dehydrogenase [NAD(+)], cytoplasmic (GPD1)
2. Osbondoyl-CoA + Glycerol 3-phosphate => Coenzyme A + LPA(22:5(4Z,7Z,10Z,13Z,16Z)/0:0); enzyme: Glycerol-3-phosphate acyltransferase 1, mitochondrial (GPAM)
3. Docosahexaenoyl-CoA + LPA(22:5(4Z,7Z,10Z,13Z,16Z)/0:0) => Coenzyme A + PA(22:5(4Z,7Z,10Z,13Z,16Z)/22:6(4Z,7Z,10Z,13Z,16Z,19Z)); enzyme: 1-acyl-sn-glycerol-3-phosphate acyltransferase epsilon (AGPAT5)
4. Cytidine triphosphate + PA(22:5(4Z,7Z,10Z,13Z,16Z)/22:6(4Z,7Z,10Z,13Z,16Z,19Z)) => Pyrophosphate + CDP-DG(22:5(4Z,7Z,10Z,13Z,16Z)/22:6(4Z,7Z,10Z,13Z,16Z,19Z)); enzyme: Phosphatidate cytidylyltransferase 2 (CDS2); EC 2.7.7.41
5. CDP-DG(22:5(4Z,7Z,10Z,13Z,16Z)/22:6(4Z,7Z,10Z,13Z,16Z,19Z)) + Glycerol 3-phosphate => Cytidine monophosphate + PGP(22:5(4Z,7Z,10Z,13Z,16Z)/22:6(4Z,7Z,10Z,13Z,16Z,19Z)); enzyme: CDP-diacylglycerol--glycerol-3-phosphate 3-phosphatidyltransferase, mitochondrial (PGS1); EC 2.7.8.5
6. Water + PGP(22:5(4Z,7Z,10Z,13Z,16Z)/22:6(4Z,7Z,10Z,13Z,16Z,19Z)) => PG(22:5(4Z,7Z,10Z,13Z,16Z)/22:6(4Z,7Z,10Z,13Z,16Z,19Z)) + Phosphate; enzyme: Phosphatidylglycerophosphatase and protein-tyrosine phosphatase 1 (PTPMT1)
7. PG(22:5(4Z,7Z,10Z,13Z,16Z)/22:6(4Z,7Z,10Z,13Z,16Z,19Z)) + CDP-DG(22:6(4Z,7Z,10Z,13Z,16Z,19Z)/22:6(4Z,7Z,10Z,13Z,16Z,19Z)) => Cytidine monophosphate + CL(22:5(4Z,7Z,10Z,13Z,16Z)/22:6(4Z,7Z,10Z,13Z,16Z,19Z)/22:6(4Z,7Z,10Z,13Z,16Z,19Z)/22:6(4Z,7Z,10Z,13Z,16Z,19Z)); enzyme: Cardiolipin synthase (CRLS1)

Linked pathways
Glycolysis via Dihydroxyacetone phosphate

Proteins
Phosphatidate cytidylyltransferase 2 (CDS2, O95674); Cardiolipin synthase (CRLS1, Q9UJA2); CDP-diacylglycerol--glycerol-3-phosphate 3-phosphatidyltransferase, mitochondrial (PGS1, Q32NB8); Glycerol-3-phosphate acyltransferase 1, mitochondrial (GPAM, Q9HCL2); Glycerol-3-phosphate dehydrogenase [NAD(+)], cytoplasmic (GPD1, P21695); Phosphatidylglycerophosphatase and protein-tyrosine phosphatase 1 (PTPMT1, Q8WUK0); 1-acyl-sn-glycerol-3-phosphate acyltransferase epsilon (AGPAT5, Q9NUQ2)

Metabolites
CDP-DG(22:5(4Z,7Z,10Z,13Z,16Z)/22:6(4Z,7Z,10Z,13Z,16Z,19Z)); CDP-DG(22:6(4Z,7Z,10Z,13Z,16Z,19Z)/22:6(4Z,7Z,10Z,13Z,16Z,19Z)); CL(22:5(4Z,7Z,10Z,13Z,16Z)/22:6(4Z,7Z,10Z,13Z,16Z,19Z)/22:6(4Z,7Z,10Z,13Z,16Z,19Z)/22:6(4Z,7Z,10Z,13Z,16Z,19Z)); Coenzyme A; Cytidine monophosphate; Cytidine triphosphate; Dihydroxyacetone phosphate; Docosahexaenoyl-CoA; Glycerol 3-phosphate; Hydrogen Ion; LPA(22:5(4Z,7Z,10Z,13Z,16Z)/0:0); NAD; NADH; Osbondoyl-CoA; PA(22:5(4Z,7Z,10Z,13Z,16Z)/22:6(4Z,7Z,10Z,13Z,16Z,19Z)); PG(22:5(4Z,7Z,10Z,13Z,16Z)/22:6(4Z,7Z,10Z,13Z,16Z,19Z)); PGP(22:5(4Z,7Z,10Z,13Z,16Z)/22:6(4Z,7Z,10Z,13Z,16Z,19Z)); Phosphate; Pyrophosphate; Water

References
PMID 16678169, PMID 21173190, PMID 22409430, PMID 18238778, PMID 16460752, PMID 24549054, PMID 7772607, PMID 14702039, PMID 17974005